# alpha-Linolenic acid metabolism - Variovorax sp. YR566
KEGG pathway vay00592
Organism: Variovorax sp. YR566 (Prokaryotes > Bacteria > Betaproteobacteria > Variovorax)
The steps and any description are KEGG's general ones. This genome's genes are matched to them by orthology.
Only part of this genome's gene assignments is listed here.
Class: Metabolism > Lipid metabolism

Reactions
* 3-Oxo-OPC8-CoA => OPC6-CoA. OPC6-CoA + Acetyl-CoA <=> CoA + 3-Oxo-OPC8-CoA (R07891, EC 2.3.1.16). Catalysed by acetyl-CoA acyltransferase: ACTG4X_22735.
* 3-Oxo-OPC6-CoA => OPC4-CoA. OPC4-CoA + Acetyl-CoA <=> CoA + 3-Oxo-OPC6-CoA (R07895, EC 2.3.1.16). Catalysed by acetyl-CoA acyltransferase: ACTG4X_22735.
* 3-Oxo-OPC4-CoA => (+)-7-Isojasmonic acid CoA. (+)-7-Isojasmonic acid CoA + Acetyl-CoA <=> CoA + 3-Oxo-OPC4-CoA (R07899, EC 2.3.1.16). Catalysed by acetyl-CoA acyltransferase: ACTG4X_22735.
